One subsystem of 1263757.3 (emmamglass/PATHGENN), a genome-scale metabolic model of Mycoplasmoides pneumoniae 54524: 3 reactions and 3 genes.
The model file names no subsystems; reactions are grouped by the subsystem or pathway that their identifiers have in BiGG, VMH, KEGG or MetaCyc, so a group may be only a fragment of its pathway.
Identifiers like mpn:MPN674 are KEGG genes, often of other species, which seem to stand in for this genome's matching genes.

1. 2-Hydroxybutyrate:NAD+ oxidoreductase, EC 1.1.1.27
   2-Hydroxybutyrate + NAD <=> 2-Oxobutyrate + NADH + H+  (cytosol)
   Genes: mpn:MPN674

2. PTAALT-RXN, EC 2.3.1.-, 2.3.1.222, 2.3.1.8
   Propionyl-CoA + Phosphate <=> Propionyl phosphate + CoA  (cytosol)
   Genes: mpj:MPNE_0501

3. ATP:propanoate phosphotransferase, EC 2.7.2.1, 2.7.2.15
   Propionate + ATP <=> ADP + Propionyl phosphate  (cytosol)
   Genes: mpn:MPN533

Subsystem: Propanoate metabolism